Cardiolipin Biosynthesis CL(16:0/20:2(11Z,14Z)/16:1(9Z)/20:3(11Z,14Z,17Z)) (SMP0281359)

Organism: Mus musculus
Category: Metabolite Pathway / Metabolic

Summary:
Cardiolipin (CL) is an important component of the inner mitochondrial membrane where it constitutes about 20% of the total lipid composition. It is essential for the optimal function of numerous enzymes that are involved in mitochondrial energy metabolism (Wikipedia). Cardiolipin biosynthesis occurs mainly in the mitochondria, but there also exists an alternative synthesis route for CDP-diacylglycerol that takes place in the endoplasmic reticulum. This second route may supplement this pathway. All membrane-localized enzymes are coloured dark green in the image. First, dihydroxyacetone phosphate (or glycerone phosphate) from glycolysis is used by the cytosolic enzyme glycerol-3-phosphate dehydrogenase [NAD(+)] to synthesize sn-glycerol 3-phosphate. Second, the mitochondrial outer membrane enzyme glycerol-3-phosphate acyltransferase esterifies an acyl-group to the sn-1 position of sn-glycerol 3-phosphate to form 1-acyl-sn-glycerol 3-phosphate (lysophosphatidic acid or LPA). Third, the enzyme 1-acyl-sn-glycerol-3-phosphate acyltransferase converts LPA into phosphatidic acid (PA or 1,2-diacyl-sn-glycerol 3-phosphate) by esterifying an acyl-group to the sn-2 position of the glycerol backbone. PA is then transferred to the inner mitochondrial membrane to continue cardiolipin synthesis. Fourth, magnesium-dependent phosphatidate cytidylyltransferase catalyzes the conversion of PA into CDP-diacylglycerol. Fifth, CDP-diacylglycerol--glycerol-3-phosphate 3-phosphatidyltransferase synthesizes phosphatidylglycerophosphate (PGP). Sixth, phosphatidylglycerophosphatase and protein-tyrosine phosphatase dephosphorylates PGP to form phosphatidylglycerol (PG). Last, cardiolipin synthase catalyzes the synthesis of cardiolipin by transferring a phosphatidyl group from a second CDP-diacylglycerol to PG. It requires a divalent metal cation cofactor.

Proteins:
Glycerol-3-phosphate dehydrogenase [NAD(+)], cytoplasmic (Gpd1, P13707); Glycerol-3-phosphate dehydrogenase [NAD(+)], cytoplasmic (Gpd1, Q5DTS5); 1-Acyl-sn-glycerol-3-phosphate acyltransferase epsilon (Agpat5, Q9D1E8); 1-acyl-sn-glycerol-3-phosphate acyltransferase epsilon (Agpat5, Q8CGN6); Phosphatidate cytidylyltransferase 2 (Cds2, Q99L43); Phosphatidate cytidylyltransferase 2 (Cds2, Q6NSU1); CDP-diacylglycerol--glycerol-3-phosphate 3-phosphatidyltransferase, mitochondrial (Pgs1, Q8BHF7); CDP-diacylglycerol--glycerol-3-phosphate 3-phosphatidyltransferase, mitochondrial (Pgs1, Q8R4R7); Phosphatidylglycerophosphatase and protein-tyrosine phosphatase 1 (Ptpmt1, Q66GT5); Phosphatidylglycerophosphatase and protein-tyrosine phosphatase 1 (Ptpmt1, Q9D622); Glycerol-3-phosphate acyltransferase; Cardiolipin synthase

Genes in the diagram:
Gpam, Crls1

Metabolites:
Coenzyme A; Cytidine monophosphate; Cytidine triphosphate; Dihydroxyacetone phosphate; Eicosadienoyl-CoA; Glycerol 3-phosphate; Hydrogen Ion; LysoPA(16:0/0:0); NAD; NADH; PA(16:0/20:2(11Z,14Z)); PG(16:0/16:0); Phosphate; Pyrophosphate; Water

Reactions among these elements:
1. Dihydroxyacetone phosphate + NADH => Glycerol 3-phosphate + NAD; catalysed by Glycerol-3-phosphate dehydrogenase [NAD(+)], cytoplasmic (Gpd1)
2. LysoPA(16:0/0:0) + Eicosadienoyl-CoA => Coenzyme A + PA(16:0/20:2(11Z,14Z)); catalysed by 1-Acyl-sn-glycerol-3-phosphate acyltransferase epsilon

References:
PMID 3027100, PMID 3755721, PMID 3015943, PMID 1721057, PMID 16682971, PMID 16141072